One subsystem of AGORA2 Streptococcus agalactiae GB00911, a genome-scale metabolic model of Streptococcus agalactiae GB00911, version 2.01: 14 reactions and 17 genes.

1. NAD Kinase, EC 2.7.1.23
   ATP + NAD+ -> ADP + H+ + NADP+  (cytosol)
   Genes: SAG0356_RS115515

2. NAD kinase (dTTP), EC 2.7.1.23
   dTTP + NAD+ -> dTDP + H+ + NADP+  (cytosol)
   Genes: SAG0356_RS115515

3. nicotinamide-nucleotide adenylyltransferase, EC 2.7.7.1, 2.7.7.18
   ATP + H+ + NMN -> NAD+ + Diphosphate  (cytosol)
   Genes: SAG0356_RS117015

4. NMN phosphatase, EC 3.1.3.2
   ADP + H+ + NMN -> ATP + N-Ribosylnicotinamide  (cytosol)
   Genes: SAG0356_RS115145

5. Purine-Nucleoside Phosphorylase, EC 2.4.2.-, 2.4.2.1
   phosphate + N-Ribosylnicotinamide <-> H+ + Nicotinamide + alpha-D-Ribose 1-phosphate  (cytosol)
   Genes: (SAG0356_RS115935 or SAG0356_RS115925) or SAG0356_RS115935 or (WP_000173383.1 or WP_000022110.1)

6. nicotinamidase, EC 3.5.1.19
   H2O + Nicotinamide -> Nicotinate + Ammonium  (cytosol)
   Genes: SAG0356_RS116960

7. NAPRTase, EC 2.4.2.11
   H+ + Nicotinate + 5-Phospho-alpha-D-ribose 1-diphosphate -> Nicotinate D-ribonucleotide + Diphosphate  (cytosol)
   Genes: WP_000276178.1 or SAG0356_RS113495

8. Nicotinate-Nucleotide Adenylyltransferase, EC 2.7.7.1, 2.7.7.18
   ATP + H+ + Nicotinate D-ribonucleotide -> Deamino-NAD+ + Diphosphate  (cytosol)
   Genes: 1154947.3.696_4.peg

9. NAD synthase (nh3), EC 6.3.1.5, 6.3.5.1
   ATP + Deamino-NAD+ + Ammonium -> AMP + H+ + NAD+ + Diphosphate  (cytosol)
   Genes: 1154947.3.1407.peg

10. NAD Synthase (Glutamine-Hydrolysing), EC 6.3.5.1
   ATP + Deamino-NAD+ + L-glutamine + H2O -> AMP + L-glutamate + H+ + NAD+ + Diphosphate  (cytosol)
   Genes: WP_001042254.1

11. Nicotinate-nucleotide dimethylbenzimidazole phosphoribosyltransferase, EC 2.4.2.21
   5,6-Dimethylbenzimidazole + Nicotinate D-ribonucleotide -> N1-(5-Phospho-alpha-D-ribosyl)-5,6-dimethylbenzimidazole + H+ + Nicotinate  (cytosol)

12. nucleotide phosphatase, EC 2.4.2.1
   H+ + Nicotinate + alpha-D-Ribose 1-phosphate <-> Nicotinate D-ribonucleoside + phosphate  (cytosol)
   Genes: (SAG0356_RS115925 or SAG0356_RS115935) or (WP_000022110.1 or WP_000173383.1)

13. Nicotinate D-Ribonucleotide Phosphohydrolase, EC 3.1.3.-, 3.1.3.5
   H2O + Nicotinate D-ribonucleotide -> Nicotinate D-ribonucleoside + phosphate  (cytosol)
   Genes: SAG0356_RS119995

14. NADH peroxidase
   Hydrogen peroxide + H+ + NADH -> 2 H2O + NAD+  (cytosol)
   Genes: (SAG0356_RS114960 or QOR44_RS01585 or SAG0356_RS113400) or (SAG0356_RS114960 or QOR44_RS01585 or SAG0356_RS113400)

Genes: SAG0356_RS115515, 1154947.3.1407.peg, WP_001042254.1, WP_000276178.1, SAG0356_RS113495, SAG0356_RS117015, SAG0356_RS115145, SAG0356_RS116960, 1154947.3.696_4.peg, SAG0356_RS115925, SAG0356_RS115935, WP_000022110.1, WP_000173383.1, SAG0356_RS114960, QOR44_RS01585, SAG0356_RS113400, SAG0356_RS119995

Subsystem: NAD metabolism